Miscellaneous in Salmonella enterica subsp enterica serovar Agona str 60 O 08
Subsystem of AGORA2 Salmonella enterica subsp enterica serovar Agona str 60 O 08, a genome-scale metabolic model of Salmonella enterica subsp enterica serovar Agona str 60 O 08, version 2.01. It holds 18 reactions and 29 genes.

1. ADP:alpha-D-aldose-1-phosphate adenylyltransferase (AAPAT)
   ADP + beta-L-Aldose 1-phosphate <-> ADP-aldose + phosphate  (cytosol)
   Genes: WP_001092269.1

2. Amide hydrolase (AMDH)
   Amide + H2O <-> R total + Ammonium  (cytosol)
   Genes: SA60_RS22785 or WP_000789870.1

3. cyclic 2,3-diphosphoglycerate synthase (CSDPGS)
   2,3-bisphosphonato-D-glycerate(5-) + ATP + H+ <-> ADP + Cyclic 2,3-bisphospho-D-glycerate + phosphate  (cytosol)
   Genes: WP_001219244.1 or SA60_RS12545

4. D-Glyceraldehyde 3-phosphate phosphatase (GLYALDPP)
   L-arginine + Glyceraldehyde 3-phosphate <-> H+ + L-N2-(2-Carboxyethyl)arginine + phosphate  (cytosol)
   Genes: SA60_RS14440 or WP_000357288.1

5. Carboxylic Acid Dissociation (H2CO3D), EC 4.2.1.1
   CO2 + H2O <-> H+ + Bicarbonate  (cytosol)
   Genes: SA60_RS25550 or WP_000651591.1
   MetaNetX MNXR2856

6. Peptidylproline Cis-Trans-Isomerase (HMR_9492), EC 5.2.1.8
   Peptidylproline-(Omega=0) <-> Peptidylproline-(Omega=180)  (cytosol)
   Genes: WP_000861341.1 or WP_000969432.1
   Rhea 16240; KEGG R04273

7. S-Adenosyl-L-Methionine:tRNA Guanine N7-Methyltransferase; (HMR_9520), EC 2.1.1.33
   tRNA-Containing-N7-Methylguanine + S-Adenosyl-L-homocysteine + H+ <-> tRNA-Guanine + S-Adenosyl-L-methionine  (cytosol)
   Genes: WP_006493490.1
   Rhea 42711; KEGG R00600

8. S-Adenosyl-L-Methionine:2- (3-Carboxy-3-Aminopropyl)-L-Histidine Methyltransferase (HMR_9549), EC 2.1.1.98
   Peptide-2-[3-Carboxy-3-(Methylammonio)Propyl]-L-Histidine + S-Adenosyl-L-homocysteine + H+ <-> Peptide-2-(3-Carboxy-3-Aminopropyl)-L-Histidine + S-Adenosyl-L-methionine  (cytosol)
   Genes: WP_000068738.1
   Rhea 36422; KEGG R04481

9. Aminoacyl-tRNA Aminoacylhydrolase (HMR_9522), EC 3.1.1.29
   N-Substituted-Aminoacyl-tRNA + H2O -> N-Substituted-Amino-Acid + tRNA  (cytosol)
   Genes: SA60_RS24980
   Rhea 54451; KEGG R04238

10. 2-Oxo-acid carboxy-lyase (OACL)
   2-Oxocarboxylate + H+ <-> Aldehyde + CO2  (cytosol)
   Genes: SA60_RS25660

11. primary_alcohol:NAD+ oxidoreductase (POHNADOR)
   Primary alcohol + NAD+ <-> Aldehyde + H+ + NADH  (cytosol)
   Genes: SA60_RS14955 or SA60_RS15865 or WP_000864936.1 or WP_000152567.1 or SA60_RS10400

12. alcohol:NAD+ oxidoreductase (OHNADOR)
   2-Hydroxymethylnaphthalene + NAD+ <-> 2-Naphthaldehyde + H+ + NADH  (cytosol)
   Genes: SA60_RS10400 or WP_000152567.1 or WP_000864936.1 or SA60_RS14955 or SA60_RS15865

13. alcohol:NAD+ oxidoreductase (OHOR)
   1-Hydroxymethylnaphthalene + NAD+ <-> 1-Naphthaldehyde + H+ + NADH  (cytosol)
   Genes: SA60_RS15865 or SA60_RS14955 or SA60_RS10400 or WP_000152567.1 or WP_000864936.1

14. Orthophosphoric-monoester phosphohydrolase (alkaline optimum) (OPMEPH)
   H2O + Phosphate monoester <-> H+ + alcohol + phosphate  (cytosol)
   Genes: WP_000217910.1 or WP_000985574.1

15. NAD+:peptide-diphthamide N-(ADP-D-ribosyl)transferase (PDT)
   NAD+ + Peptide diphthamide <-> H+ + Nicotinamide + Peptide N-(ADP-D-ribosyl)diphthamide  (cytosol)
   Genes: WP_000477840.1 or SA60_RS24035

16. [Acetyl-CoA carboxylase] phosphate phosphohydrolase (PPH)
   [Acetyl-CoA carboxylase] phosphate + H2O <-> [Acetyl-CoA carboxylase] + H+ + phosphate  (cytosol)
   Genes: WP_000482226.1

17. Peroxidase (Multiple Substrates) (PRDX), EC 1.11.1.21, 1.11.1.6, 1.11.1.7
   Hydrogen peroxide + methanol -> formaldehyde + 2 H2O  (cytosol)
   Genes: (WP_000019105.1 or SA60_RS09500 or SA60_RS22750) or (WP_000244731.1 or SA60_RS22750)
   Rhea 30694; KEGG R00602; MetaNetX MNXR103159

18. Secondary_alcohol:NAD+ oxidoreductase (SOHOR)
   Secondary alcohol + NAD+ <-> H+ + Ketone + NADH  (cytosol)
   Genes: SA60_RS10400 or WP_000152567.1 or WP_000864936.1 or SA60_RS14955 or SA60_RS15865

Genes: WP_001092269.1, SA60_RS22785, WP_000789870.1, WP_001219244.1, SA60_RS12545, SA60_RS14440, WP_000357288.1, SA60_RS25550, WP_000651591.1, WP_000861341.1, WP_000969432.1, WP_006493490.1, SA60_RS24980, WP_000068738.1, SA60_RS25660, SA60_RS10400, WP_000152567.1, WP_000864936.1, SA60_RS14955, SA60_RS15865, WP_000217910.1, WP_000985574.1, WP_000477840.1, SA60_RS24035, WP_000482226.1, WP_000019105.1, SA60_RS09500, SA60_RS22750, WP_000244731.1